Inositol phosphate metabolism in Cutibacterium acnes HL110PA1
Subsystem of AGORA2 Cutibacterium acnes HL110PA1, a genome-scale metabolic model of Cutibacterium acnes HL110PA1, version 2.01. It holds 9 reactions and 14 genes.

1. inositol 2 dehydrogenase, EC 1.1.1.18
   myo-inositol + NAD+ => 2-Inosose + H+ + NADH  (cytosol)
   Genes: (HMPREF9575_RS06695 or HMPREF9575_RS06715 or HMPREF9575_RS06735 or WP_002543328.1) or WP_002543327.1

2. 2-Inosose dehydratase, EC 4.2.1.44
   2-Inosose => D-2,3-Diketo 4-deoxy-epi-inositol + H2O  (cytosol)
   Genes: HMPREF9575_RS06730 or WP_002516737.1

3. D-2,3-Diketo 4-deoxy-epi-inositol dehydratase, EC 3.7.1
   D-2,3-Diketo 4-deoxy-epi-inositol + H2O => 2-deoxy-5-keto-D-gluconic acid + H+  (cytosol)
   Genes: HMPREF9575_RS06680

4. 5-deoxy-glucuronate isomerase (EC 5.3.1.-), EC 5.3.1.30
   5-Deoxy glucuronic acid <=> 2-deoxy-5-keto-D-gluconic acid  (cytosol)
   Genes: HMPREF9575_RS06675 or WP_002516676.1

5. 2-Deoxy-5-Keto-D-gluconate kinase, EC 2.7.1.92
   ATP + 2-deoxy-5-keto-D-gluconic acid => ADP + 6-phosphonato-5-dehydro-2-deoxy-D-gluconate(3-) + H+  (cytosol)
   Genes: (WP_002516676.1 or HMPREF9575_RS06675) and HMPREF9575_RS06665

6. 2-Deoxy-5-keto-D-gluconate 6-phosphate aldolase, EC 4.1.2.29
   6-phosphonato-5-dehydro-2-deoxy-D-gluconate(3-) => Dihydroxyacetone phosphate + 3-oxopropanoate  (cytosol)
   Genes: HMPREF9575_RS06670

7. D-2,3-Dikety 4-deoxy-epi-inisitol dehydratase, EC 3.7.1.22
   D-2,3-Diketo 4-deoxy-epi-inositol + H2O => 5-Deoxy glucuronic acid + H+  (cytosol)
   Genes: HMPREF9575_RS06680

8. myo-Inositol-hexakisphosphate 6-phosphohydrolase
   H2O + myo-inositol hexakisphosphate(12-) <=> myo-inositol 1,3,4,5,6-pentakisphosphate(10-) + phosphate  (cytosol)
   Genes: HMPREF9575_RS08945

9. ATP:1-phosphatidyl-1D-myo-inositol-4-phosphate 5-phosphotransferase
   ATP + 1-phosphatidyl-1D-myo-inositol 4-phosphate(3-) <=> ADP + H+ + phosphatidylinositol 4,5-bisphosphate  (cytosol)
   Genes: WP_002516811.1

Genes: HMPREF9575_RS06730, WP_002516737.1, HMPREF9575_RS06675, WP_002516676.1, HMPREF9575_RS06665, HMPREF9575_RS06670, HMPREF9575_RS06680, HMPREF9575_RS06695, HMPREF9575_RS06715, HMPREF9575_RS06735, WP_002543328.1, WP_002543327.1, HMPREF9575_RS08945, WP_002516811.1